One subsystem of COLO_205_Zielinski_2017_core (PhysiCelldFBA/dfba_sbml_models), a genome-scale metabolic model of Homo sapiens: 4 reactions and 4 genes.
The model file names no subsystems; reactions are grouped by the subsystem or pathway that their identifiers have in BiGG, VMH, KEGG or MetaCyc, so a group may be only a fragment of its pathway.

reaction | equation | compartment | EC | gene rule | PMID
4-Hydroxyphenylpyruvate:oxygen oxidoreductase | 3-(4-Hydroxyphenyl)pyruvate + O2 → CO2 + Homogentisate | cytosol | 1.13.11.27 | HPD | -
Homogentisate:oxygen 1,2-oxidoreductase (decyclizing) | Homogentisate + O2 → 4-Maleylacetoacetate + H+ | cytosol | 1.13.11.5 | HGD | -
maleylacetoacetate isomerase | 4-Maleylacetoacetate → 4-Fumarylacetoacetate | cytosol | 5.2.1.2 | GSTZ1 or GSTZ1 or GSTZ1 | -
fumarylacetoacetase | 4-Fumarylacetoacetate + H2O → Acetoacetate + Fumarate + H+ | cytosol | 3.7.1.2 | FAH | -

Subsystem: Tyrosine metabolism